fuc101 (y1zh2/the-GEM-of-Kosakonia): Amino acid metabolism: Valine, Leucine and Isoleucine biosynthesis
Organism: an organism or community that the file does not name
3 reactions and 2 genes.
The model file names no subsystems; reactions are grouped by the subsystem or pathway that their identifiers have in BiGG, VMH, KEGG or MetaCyc, so a group may be only a fragment of its pathway.

- 2-(alpha-Hydroxyethyl)thiamine diphosphate + Pyruvate => (S)-2-Acetolactate + Thiamine diphosphate in the cytosol. Acetolactate synthase (step 2), encoded by orf03266 and orf03267.
- (S)-2-Aceto-2-hydroxybutanoate => (R)-3-Hydroxy-3-methyl-2-oxopentanoate in the cytosol. Ketol-acid reductoisomerase, no gene assigned.
- (R)-3-Hydroxy-3-methyl-2-oxopentanoate + H+ + NADPH => (R)-2,3-Dihydroxy-3-methylpentanoate + NADP+ in the cytosol. Ketol-acid reductoisomerase, (R)-2,3-Dihydroxy-3-methylpentanoate forming, no gene assigned.

Genes: orf03266, orf03267